One subsystem of B_producta (DriesClose/Validation-PaRMMoSaHN), a genome-scale metabolic model of an organism or community that the file does not name: 10 reactions and 9 genes.

- L-Glutamate <-> D-Glutamate in the cytosol. glutamate racemase (EC 5.1.1.3), encoded by OCPOBL_22020.
- ATP + D-Glutamate + UDP-N-acetylmuramoyl-L-alanine -> Phosphate + H+ + ADP + UDP-N-acetylmuramoyl-L-alanyl-D-glutamate in the cytosol. UDP-N-acetylmuramoyl-L-alanine:D-glutamate ligase(ADP-forming) (EC 6.3.2.9), encoded by OCPOBL_02175.
- ATP + meso-2,6-Diaminopimelate + UDP-N-acetylmuramoyl-L-alanyl-D-glutamate -> Phosphate + H+ + ADP + UDP-N-acetylmuramoyl-L-alanyl-D-gamma-glutamyl-meso-2-6-diaminopimelate in the cytosol. UDP-N-acetylmuramoyl-L-alanyl-D-glutamate:(L)-meso-2,6-diaminoheptanedioate gamma-ligase (ADP-forming) (EC 6.3.2.13), encoded by OCPOBL_02075.
- ATP + Ala-Ala + UDP-N-acetylmuramoyl-L-alanyl-D-gamma-glutamyl-meso-2-6-diaminopimelate -> Phosphate + H+ + ADP + UDP-N-acetylmuramoyl-L-alanyl-D-glutamyl-6-carboxy-L-lysyl-D-alanyl- D-alanine in the cytosol. UDP-N-acetylmuramoyl-L-alanyl-D-glutamyl-meso-2,6-diaminoheptanedioate:D-alanyl-D-alanine ligase(ADP-forming) (EC 6.3.2.10), encoded by OCPOBL_21800.
- Phosphoenolpyruvate + UDP-N-acetylglucosamine -> Phosphate + UDP-N-acetylglucosamine enolpyruvate in the cytosol. Phosphoenolpyruvate:UDP-N-acetyl-D-glucosamine 1-carboxyvinyl-transferase (EC 2.5.1.7), encoded by OCPOBL_02185 or OCPOBL_18440.
- H+ + NADH + UDP-N-acetylglucosamine enolpyruvate -> NAD + UDP-MurNAc in the cytosol. UDP-N-acetylmuramate:NADP+ oxidoreductase (EC 1.3.1.98, 1.1.1.158), encoded by OCPOBL_24645.
- ATP + L-Alanine + UDP-MurNAc -> Phosphate + H+ + ADP + UDP-N-acetylmuramoyl-L-alanine in the cytosol. UDP-N-acetylmuramate:L-alanine ligase (ADP-forming) (EC 6.3.2.8), encoded by OCPOBL_22150.
- H+ + NADPH + UDP-N-acetylglucosamine enolpyruvate -> NADP + UDP-MurNAc in the cytosol. UDP-N-acetylmuramate:NADP+ oxidoreductase (EC 1.3.1.98, 1.1.1.158), encoded by OCPOBL_24645.
- ATP + 2 D-Alanine -> Phosphate + H+ + ADP + Ala-Ala in the cytosol. D-AlanineD-Alanine ligase (ADP-forming) (EC 6.3.2.4), encoded by OCPOBL_21795.
- ATP + Ala-Ala + UDP-N-acetylmuramoyl-L-alanyl-D-glutamyl-L-lysine -> Phosphate + H+ + ADP + UDP-N-acetylmuramoyl-L-alanyl-D-glutamyl-L-lysyl-D-alanyl-D-alanine in the cytosol. UDP-N-acetylmuramoyl-L-alanyl-D-glutamyl-L-lysine:alanyl-D-alanine ligase (ADP-forming) (EC 6.3.2.10), encoded by OCPOBL_21800.

Subsystem: UDP-N-acetylmuramoyl-pentapeptide biosynthesis I (meso-diaminopimelate containing)